One subsystem of Lactobacillus saerimneri 30a (Tjmoutinho/Lactobacillus), a genome-scale metabolic model of Ligilactobacillus saerimneri 30a: 8 reactions and 5 genes.
The model file names no subsystems; reactions are grouped by the subsystem or pathway that their identifiers have in BiGG, VMH, KEGG or MetaCyc, so a group may be only a fragment of its pathway.

reaction | equation | compartment | EC | gene rule | PMID
5,10-methylenetetrahydrofolate:NADP+ oxidoreductase | NADP + 5-10-Methylenetetrahydrofolate <=> NADPH + 5-10-Methenyltetrahydrofolate | cytosol | 1.5.1.5 | 1227363_._6_._peg_._1275 and 1227363_._6_._peg_._1275 | -
5,10-Methenyltetrahydrofolate 5-hydrolase(decyclizing) | H2O + 5-10-Methenyltetrahydrofolate <=> H+ + 10-Formyltetrahydrofolate | cytosol | 3.5.4.9 | 1227363_._6_._peg_._259 or (1227363_._6_._peg_._1275 and 1227363_._6_._peg_._1275) | -
Formate:tetrahydrofolate ligase (ADP-forming) | ATP + Formate + Tetrahydrofolate <=> ADP + Phosphate + 10-Formyltetrahydrofolate | cytosol | 6.3.4.3 | 1227363_._6_._peg_._259 | -
5-Formyltetrahydrofolate:L-glutamate N-formiminotransferase | L-Glutamate + 5-Formyltetrahydrofolate <=> H+ + Tetrahydrofolate + N-Formyl-L-glutamate | cytosol | 2.1.2.5 | 1227363_._6_._peg_._1320 | -
5,6,7,8-Tetrahydrofolate:NADP+ oxidoreductase | NADP + Tetrahydrofolate <=> NADPH + H+ + Dihydrofolate | cytosol | 1.5.1.3 | 1227363_._6_._peg_._1200 | -
Dihydrofolate:NADP+ oxidoreductase | NADP + Dihydrofolate <=> NADPH + H+ + Folate | cytosol | 1.5.1.3 | 1227363_._6_._peg_._1200 | -
5-Formyltetrahydrofolate cyclo-ligase (ADP-forming) | ATP + 5-Formyltetrahydrofolate => ADP + Phosphate + 5-10-Methenyltetrahydrofolate | cytosol | 6.3.3.2 | 1227363_._6_._peg_._777 | -
5-methyltetrahydrofolate:NADP+ oxidoreductase | NADPH + H+ + 5-10-Methylenetetrahydrofolate => NADP + 5-Methyltetrahydrofolate | cytosol | 1.5.1.20 | - | -

Subsystem: One carbon pool by folate